Pathway: Lipopolysaccharide biosynthesis - Shewanella baltica OS223
KEGG pathway sbp00540
Organism: Shewanella baltica OS223 (Prokaryotes > Bacteria > other Gammaproteobacteria > Shewanella)
The steps and any description are KEGG's general ones. This genome's genes are matched to them by orthology.
Class: Metabolism > Glycan biosynthesis and metabolism

KDO2-lipid A biosynthesis, Raetz pathway, LpxL-LpxM type (module M00060, complete in this genome):
Step 1: UDP-N-acetyl-alpha-D-glucosamine => UDP-3-O-(3-hydroxytetradecanoyl)-N-acetylglucosamine. (3R)-3-Hydroxytetradecanoyl-[acyl-carrier protein] + UDP-N-acetyl-alpha-D-glucosamine <=> Acyl-carrier protein + UDP-3-O-(3-hydroxytetradecanoyl)-N-acetylglucosamine (R04567, EC 2.3.1.129). Catalysed by UDP-N-acetylglucosamine acyltransferase: Sbal223_2890.
Step 2: UDP-3-O-(3-hydroxytetradecanoyl)-N-acetylglucosamine => UDP-3-O-(3-hydroxytetradecanoyl)-D-glucosamine. UDP-3-O-(3-hydroxytetradecanoyl)-N-acetylglucosamine + H2O <=> UDP-3-O-(3-hydroxytetradecanoyl)-D-glucosamine + Acetate (R04587, EC 3.5.1.108). Catalysed by UDP-3-O-[3-hydroxymyristoyl] N-acetylglucosamine deacetylase: Sbal223_0432.
Step 3: UDP-3-O-(3-hydroxytetradecanoyl)-D-glucosamine => UDP-2,3-bis(3-hydroxytetradecanoyl)glucosamine. UDP-3-O-(3-hydroxytetradecanoyl)-D-glucosamine + (3R)-3-Hydroxytetradecanoyl-[acyl-carrier protein] <=> UDP-2,3-bis(3-hydroxytetradecanoyl)glucosamine + Acyl-carrier protein (R04550, EC 2.3.1.191). Catalysed by UDP-3-O-[3-hydroxymyristoyl] glucosamine N-acyltransferase: Sbal223_2892.
Step 4: UDP-2,3-bis(3-hydroxytetradecanoyl)glucosamine => Lipid X. UDP-2,3-bis(3-hydroxytetradecanoyl)glucosamine + H2O <=> UMP + Lipid X (R04549, EC 3.6.1.54). Catalysed by UDP-2,3-diacylglucosamine hydrolase: Sbal223_2755.
Step 5: UDP-2,3-bis(3-hydroxytetradecanoyl)glucosamine + Lipid X => Lipid A disaccharide. UDP-2,3-bis(3-hydroxytetradecanoyl)glucosamine + Lipid X <=> UDP + Lipid A disaccharide (R04606, EC 2.4.1.182). Catalysed by lipid-A-disaccharide synthase: Sbal223_2889.
Step 6: Lipid A disaccharide => 2,3,2'3'-Tetrakis(3-hydroxytetradecanoyl)-D-glucosaminyl-1,6-beta-D-glucosamine 1,4'-bisphosphate. ATP + Lipid A disaccharide <=> ADP + 2,3,2'3'-Tetrakis(3-hydroxytetradecanoyl)-D-glucosaminyl-1,6-beta-D-glucosamine 1,4'-bisphosphate (R04657, EC 2.7.1.130). Catalysed by tetraacyldisaccharide 4'-kinase: Sbal223_2673.
Step 7: 2,3,2'3'-Tetrakis(3-hydroxytetradecanoyl)-D-glucosaminyl-1,6-beta-D-glucosamine 1,4'-bisphosphate => 3-Deoxy-D-manno-octulosonyl-lipid IV(A). 2,3,2'3'-Tetrakis(3-hydroxytetradecanoyl)-D-glucosaminyl-1,6-beta-D-glucosamine 1,4'-bisphosphate + CMP-3-deoxy-D-manno-octulosonate <=> 3-Deoxy-D-manno-octulosonyl-lipid IV(A) + CMP (R04658, EC 2.4.99.12). Catalysed by 3-deoxy-D-manno-octulosonic-acid transferase: Sbal223_4283.
Step 8: 3-Deoxy-D-manno-octulosonyl-lipid IV(A) => KDO2-lipid IVA. 3-Deoxy-D-manno-octulosonyl-lipid IV(A) + CMP-3-deoxy-D-manno-octulosonate <=> KDO2-lipid IVA + CMP (R05074, EC 2.4.99.13). Catalysed by 3-deoxy-D-manno-octulosonic-acid transferase: Sbal223_4283.
Step 9: KDO2-lipid IVA => Lauroyl-KDO2-lipid IV(A). Dodecanoyl-[acyl-carrier protein] + KDO2-lipid IVA <=> Lauroyl-KDO2-lipid IV(A) + Acyl-carrier protein (R05146, EC 2.3.1.241). Catalysed by Kdo2-lipid IVA lauroyltransferase/acyltransferase: Sbal223_0936.
Step 10: Lauroyl-KDO2-lipid IV(A) => KDO2-lipid A. Tetradecanoyl-[acp] + Lauroyl-KDO2-lipid IV(A) <=> KDO2-lipid A + Acyl-carrier protein (R05075, EC 2.3.1.243). Catalysed by lauroyl-Kdo2-lipid IVA myristoyltransferase: Sbal223_2416.

Further reactions:
- 1-Dephospho-KDO2-lipid A => 1-PEtN-KDO2-lipid A. Phosphatidylethanolamine + 1-Dephospho-KDO2-lipid A <=> Diacylglycerol + 1-PEtN-KDO2-lipid A (R12202, EC 2.7.8.43). Catalysed by lipid A ethanolaminephosphotransferase: Sbal223_2091.
- 3-Deoxy-D-manno-octulosonyl-lipid IV(A) => 4-O-Phospho-alpha-Kdo-(2->6)-lipid IVA. 3-Deoxy-D-manno-octulosonyl-lipid IV(A) + ATP <=> 4-O-Phospho-alpha-Kdo-(2->6)-lipid IVA + ADP (R09767, EC 2.7.1.166). Catalysed by 3-deoxy-D-manno-octulosonic acid kinase: Sbal223_4282.
- (9Z)-Hexadec-9-enoyl-KDO2-lipid IV(A) => Palmitoleoyl-myristoyl-KDO2-lipid A. Tetradecanoyl-[acp] + (9Z)-Hexadec-9-enoyl-KDO2-lipid IV(A) <=> Palmitoleoyl-myristoyl-KDO2-lipid A + Acyl-carrier protein (R12197, EC 2.3.1.243). Catalysed by lauroyl-Kdo2-lipid IVA myristoyltransferase: Sbal223_2416.
- KDO2-lipid A => KDO2-lipid A 1-(2-aminoethyl diphosphate). Phosphatidylethanolamine + KDO2-lipid A <=> Diacylglycerol + KDO2-lipid A 1-(2-aminoethyl diphosphate) (R11555, EC 2.7.8.43). Catalysed by lipid A ethanolaminephosphotransferase: Sbal223_2091.
- KDO2-lipid A 1-(2-aminoethyl diphosphate) => KDO2-lipid A 1,4'-bis(2-aminoethyl diphosphate). Phosphatidylethanolamine + KDO2-lipid A 1-(2-aminoethyl diphosphate) <=> Diacylglycerol + KDO2-lipid A 1,4'-bis(2-aminoethyl diphosphate) (R11557, EC 2.7.8.43). Catalysed by lipid A ethanolaminephosphotransferase: Sbal223_2091.
- D-Arabinose 5-phosphate => 3-Deoxy-D-manno-octulosonate 8-phosphate. 3-Deoxy-D-manno-octulosonate 8-phosphate + Orthophosphate <=> Phosphoenolpyruvate + D-Arabinose 5-phosphate + H2O (R03254, EC 2.5.1.55). Catalysed by 2-dehydro-3-deoxyphosphooctonate aldolase (KDO 8-P synthase): Sbal223_3540.
- 3-Deoxy-D-manno-octulosonate 8-phosphate => 3-Deoxy-D-manno-octulosonate. 3-Deoxy-D-manno-octulosonate 8-phosphate + H2O <=> 3-Deoxy-D-manno-octulosonate + Orthophosphate (R03350, EC 3.1.3.45). Catalysed by 3-deoxy-D-manno-octulosonate 8-phosphate phosphatase (KDO 8-P phosphatase): Sbal223_0711.
- 3-Deoxy-D-manno-octulosonate => CMP-3-deoxy-D-manno-octulosonate. CTP + 3-Deoxy-D-manno-octulosonate <=> Diphosphate + CMP-3-deoxy-D-manno-octulosonate (R03351, EC 2.7.7.38). Catalysed by 3-deoxy-manno-octulosonate cytidylyltransferase (CMP-KDO synthetase): Sbal223_1984.
- D-glycero-beta-D-manno-Heptose 7-phosphate => D-glycero-beta-D-manno-Heptose 1,7-bisphosphate. ATP + D-glycero-beta-D-manno-Heptose 7-phosphate <=> ADP + D-glycero-beta-D-manno-Heptose 1,7-bisphosphate (R05646, EC 2.7.1.167). Catalysed by D-beta-D-heptose 7-phosphate kinase / D-beta-D-heptose 1-phosphate adenosyltransferase: Sbal223_0937.
- D-glycero-beta-D-manno-Heptose 1,7-bisphosphate => D-glycero-beta-D-manno-Heptose 1-phosphate. D-glycero-beta-D-manno-Heptose 1,7-bisphosphate + H2O <=> D-glycero-beta-D-manno-Heptose 1-phosphate + Orthophosphate (R05647, EC 3.1.3.82). Catalysed by D-glycero-D-manno-heptose 1,7-bisphosphate phosphatase: Sbal223_1717.
- D-glycero-beta-D-manno-Heptose 1-phosphate => ADP-D-glycero-beta-D-manno-heptose. ATP + D-glycero-beta-D-manno-Heptose 1-phosphate <=> Diphosphate + ADP-D-glycero-beta-D-manno-heptose (R05644, EC 2.7.7.70). Catalysed by D-beta-D-heptose 7-phosphate kinase / D-beta-D-heptose 1-phosphate adenosyltransferase: Sbal223_0937.
- D-glycero-alpha-D-manno-Heptose 1,7-bisphosphate => D-glycero-alpha-D-manno-Heptose 1-phosphate. D-glycero-alpha-D-manno-Heptose 1,7-bisphosphate + H2O <=> D-glycero-alpha-D-manno-Heptose 1-phosphate + Orthophosphate (R09771, EC 3.1.3.83). Catalysed by D-glycero-D-manno-heptose 1,7-bisphosphate phosphatase: Sbal223_1717.
- Octadecanoyl-[acyl-carrier protein] + H. pylori KDO2-lipid IVA <=> Stearoyl-KDO2-lipid IVA + Acyl-carrier protein (R12193, EC 2.3.1.-). Catalysed by Kdo2-lipid IVA lauroyltransferase/acyltransferase: Sbal223_0936.
- D-Arabinose 5-phosphate <=> D-Ribulose 5-phosphate (R01530, EC 5.3.1.13). Catalysed by arabinose-5-phosphate isomerase: Sbal223_0712.
- 3-Deoxy-D-manno-octulosonyl-lipid IV(A) + CMP-3-deoxy-D-manno-octulosonate <=> Di[3-deoxy-D-manno-octulosonyl]-lipid IV(A) + CMP (R06285, EC 2.4.99.13). Catalysed by 3-deoxy-D-manno-octulosonic-acid transferase: Sbal223_4283.

Modules complete in this genome:
- KDO2-lipid A biosynthesis, Raetz pathway, LpxL-LpxM type (M00060)
